Arabidopsis_thaliana_SEED_model (jordandowell/MetabolicConstraintCobra): Valine, leucine and isoleucine biosynthesis
Organism: Arabidopsis thaliana
8 reactions and 15 genes.
The model file names no subsystems; reactions are grouped by the subsystem or pathway that their identifiers have in BiGG, VMH, KEGG or MetaCyc, so a group may be only a fragment of its pathway.

reaction | equation | compartment | EC | gene rule | PMID
3-Isopropylmalate hydro-lyase | 3-Isopropylmalate ⇌ H2O + 2-Isopropylmaleate | stroma_0 | 4.2.1.33 | IIL1 [AT4G13430.1] or (IPMI1 [AT3G58990.1] or AT2G43090 [AT2G43090.1] or IPMI2 [AT2G43100.1]) | -
2-Isopropylmalate hydro-lyase | 2-Isopropylmalate ⇌ H2O + 2-Isopropylmaleate | stroma_0 | 4.2.1.33 | IIL1 [AT4G13430.1] or (IPMI1 [AT3G58990.1] or AT2G43090 [AT2G43090.1] or IPMI2 [AT2G43100.1]) | -
3-Isopropylmalate:NAD+ oxidoreductase | NAD + 3-Isopropylmalate ⇌ NADH + H+ + 2-isopropyl-3-oxosuccinate | stroma_0 | 1.1.1.85 | IMD1 [AT5G14200.1] or IMD3 [AT1G31180.1] or IMD2 [AT1G80560.1] | -
2-Oxo-4-methyl-3-carboxypentanoate decarboxylation | H+ + 2-isopropyl-3-oxosuccinate → CO2 + 4MOP | stroma_0 | - | unknown gene | -
pyruvate 2 oxobutanoate acetaldehydetransferase decarboxylating d0 | Pyruvate + H+ + 2-Oxobutyrate → CO2 + 2-Aceto-2-hydroxybutanoate | stroma_0 | 2.2.1.6 | CSR1 [AT3G48560.1] or (AT2G31810 [AT2G31810.1] or VAT1 [AT5G16290.1]) | -
pyruvate pyruvate acetaldehydetransferase decarboxylating d0 | 2 Pyruvate + H+ → CO2 + (2S)-2-hydroxy-2-methyl-3-oxobutanoate | stroma_0 | 2.2.1.6, 4.1.3.18 | CSR1 [AT3G48560.1] or (AT2G31810 [AT2G31810.1] or VAT1 [AT5G16290.1]) | -
2 3 Dihydroxy 3 methylvalerate dehydratase d0 | 2,3-Dihydroxy-3-methylvalerate → H2O + 3MOP | stroma_0 | 4.2.1.9 | AT3G23940 [AT3G23940.1] | -
3 carboxy 3 hydroxy 4 methylpentanoate 3 methyl 2 oxobutanoate lyase CoA acetylating d0 | H2O + Acetyl-CoA + 3-Methyl-2-oxobutanoate → CoA + H+ + 2-Isopropylmalate | stroma_0 | 2.3.3.13, 4.1.3.12 | MAM1 [AT5G23010.1] or IMS2 [AT5G23020.1] or MAML-4 [AT1G18500.1] or IMS1 [AT1G74040.1] | -